Membrane Lipid Metabolism in Escherichia coli O157 (genome 1045010.61)
Subsystem of BiGGr 1045010_61, a genome-scale metabolic model of Escherichia coli O157 (genome 1045010.61). It holds 29 reactions and 9 genes.
The model file names no subsystems; reactions are grouped by the subsystem or pathway that their identifiers have in BiGG, VMH, KEGG or MetaCyc, so a group may be only a fragment of its pathway.

1. 3-cis-2-trans-enoyl-CoA isomerase, EC 5.3.3.8
   oleoyl-CoA(4-) ⇌ trans-2-octadecenoyl-CoA(4-)  (cytosol)
   Genes: LCJNCHEO_01947

2. 3-hydroxyacyl-CoA dehydratase (3-hydroxyoctadecanoyl-CoA), EC 4.2.1.134, 4.2.1.17
   (3S)-3-hydroxyoctadecanoyl-CoA(4-) ⇌ water + trans-2-octadecenoyl-CoA(4-)  (cytosol)
   Genes: LCJNCHEO_03556 or LCJNCHEO_01947

3. 3-cis-2-trans-enoyl-CoA isomerase, EC 5.3.3.8
   (9Z)-myristoleoyl-CoA(4-) ⇌ trans-tetradec-2-enoyl-CoA(4-)  (cytosol)
   Genes: LCJNCHEO_01947

4. 3-hydroxyacyl-CoA dehydratase (3-hydroxytetradecanoyl-CoA), EC 4.2.1.17, 4.2.1.74
   (S)-3-hydroxytetradecanoyl-CoA(4-) ⇌ water + trans-tetradec-2-enoyl-CoA(4-)  (cytosol)
   Genes: LCJNCHEO_03556 or LCJNCHEO_01947

5. 3-cis-2-trans-enoyl-CoA isomerase, EC 5.3.3.8
   palmitoleoyl-CoA(4-) ⇌ (E)-hexadec-2-enoyl-CoA(4-)  (cytosol)
   Genes: LCJNCHEO_01947

6. 3-hydroxyacyl-CoA dehydratase (3-hydroxyhexadecanoyl-CoA), EC 4.2.1.17, 4.2.1.74
   (S)-3-hydroxypalmitoyl-CoA(4-) ⇌ water + (E)-hexadec-2-enoyl-CoA(4-)  (cytosol)
   Genes: LCJNCHEO_03556 or LCJNCHEO_01947

7. 3-hydroxyacyl-CoA dehydratase (3-hydroxydecanoyl-CoA), EC 4.2.1.17, 4.2.1.74
   (S)-3-hydroxydecanoyl-CoA(4-) ⇌ trans-dec-2-enoyl-CoA(4-) + water  (cytosol)
   Genes: LCJNCHEO_03556 or LCJNCHEO_01947

8. acetyl-CoA carboxylase, EC 6.4.1.2
   acetyl-CoA(4-) + ATP(4-) + hydrogencarbonate → ADP(3-) + hydron + malonyl-CoA(5-) + hydrogenphosphate  (cytosol)
   Genes: LCJNCHEO_03580 and LCJNCHEO_02620 and LCJNCHEO_02619 and LCJNCHEO_01192

9. 3-hydroxyacyl-CoA dehydrogenase (3-oxotetradecanoyl-CoA), EC 1.1.1.211, 1.1.1.35
   3-oxotetradecanoyl-CoA(4-) + hydron + NADH(2-) ⇌ (S)-3-hydroxytetradecanoyl-CoA(4-) + NAD(1-)  (cytosol)
   Genes: LCJNCHEO_01947 or LCJNCHEO_03556

10. 3-hydroxyacyl-CoA dehydrogenase (3-oxodecanoyl-CoA), EC 1.1.1.211, 1.1.1.35
   3-oxodecanoyl-CoA(4-) + hydron + NADH(2-) ⇌ (S)-3-hydroxydecanoyl-CoA(4-) + NAD(1-)  (cytosol)
   Genes: LCJNCHEO_01947 or LCJNCHEO_03556

11. 3-hydroxyacyl-CoA dehydrogenase (3-oxododecanoyl-CoA), EC 1.1.1.211, 1.1.1.35
   3-oxolauroyl-CoA(4-) + hydron + NADH(2-) ⇌ (S)-3-hydroxylauroyl-CoA(4-) + NAD(1-)  (cytosol)
   Genes: LCJNCHEO_01947 or LCJNCHEO_03556

12. 3-hydroxyacyl-CoA dehydratase (3-hydroxydodecanoyl-CoA), EC 4.2.1.17, 4.2.1.74
   (S)-3-hydroxylauroyl-CoA(4-) ⇌ trans-dodec-2-enoyl-CoA(4-) + water  (cytosol)
   Genes: LCJNCHEO_03556 or LCJNCHEO_01947

13. 3-hydroxyacyl-CoA dehydrogenase (3-oxohexadecanoyl-CoA), EC 1.1.1.211, 1.1.1.35
   3-oxopalmitoyl-CoA(4-) + hydron + NADH(2-) ⇌ (S)-3-hydroxypalmitoyl-CoA(4-) + NAD(1-)  (cytosol)
   Genes: LCJNCHEO_03556 or LCJNCHEO_01947

14. 3-hydroxyacyl-CoA dehydrogenase (acetoacetyl-CoA), EC 1.1.1.35
   acetoacetyl-CoA(4-) + hydron + NADH(2-) ⇌ (S)-3-hydroxybutanoyl-CoA(4-) + NAD(1-)  (cytosol)
   Genes: LCJNCHEO_01947 or LCJNCHEO_03556

15. 3-hydroxyacyl-CoA dehydratase (3-hydroxybutanoyl-CoA), EC 4.2.1.150, 4.2.1.17, 4.2.1.55
   (S)-3-hydroxybutanoyl-CoA(4-) ⇌ crotonoyl-CoA(4-) + water  (cytosol)
   Genes: LCJNCHEO_03556 or LCJNCHEO_01947

16. 3-hydroxyacyl-CoA dehydrogenase (3-oxohexanoyl-CoA), EC 1.1.1.211, 1.1.1.35
   3-oxohexanoyl-CoA(4-) + hydron + NADH(2-) ⇌ (S)-3-hydroxyhexanoyl-CoA(4-) + NAD(1-)  (cytosol)
   Genes: LCJNCHEO_01947 or LCJNCHEO_03556

17. 3-hydroxyacyl-CoA dehydratase (3-hydroxyhexanoyl-CoA), EC 4.2.1.17, 4.2.1.74
   (S)-3-hydroxyhexanoyl-CoA(4-) ⇌ water + trans-hex-2-enoyl-CoA(4-)  (cytosol)
   Genes: LCJNCHEO_03556 or LCJNCHEO_01947

18. 3-hydroxyacyl-CoA dehydrogenase (3-oxooctanoyl-CoA), EC 1.1.1.211, 1.1.1.35
   3-oxooctanoyl-CoA(4-) + hydron + NADH(2-) ⇌ (S)-3-hydroxyoctanoyl-CoA(4-) + NAD(1-)  (cytosol)
   Genes: LCJNCHEO_01947 or LCJNCHEO_03556

19. 3-hydroxyacyl-CoA dehydratase (3-hydroxyoctanoyl-CoA), EC 4.2.1.17, 4.2.1.74
   (S)-3-hydroxyoctanoyl-CoA(4-) ⇌ water + trans-oct-2-enoyl-CoA(4-)  (cytosol)
   Genes: LCJNCHEO_03556 or LCJNCHEO_01947

20. 3-hydroxyacyl-CoA dehydrogenase (3-oxooctadecanoyl-CoA), peroxisomal, EC 1.1.1.35
   3-oxooctadecanoyl-CoA(4-) + hydron + NADH(2-) ⇌ (3S)-3-hydroxyoctadecanoyl-CoA(4-) + NAD(1-)  (cytosol)
   Genes: LCJNCHEO_01947 or LCJNCHEO_03556

21. acetyl-CoA C-acyltransferase (tetradecanoyl-CoA) (r)
   acetyl-CoA(4-) + myristoyl-CoA(4-) ⇌ 3-oxopalmitoyl-CoA(4-) + coenzyme A(4-)  (cytosol)
   Genes: LCJNCHEO_03555 or LCJNCHEO_01948

22. acetyl-CoA C-acyltransferase (butanoyl-CoA) (r), EC 2.3.1.16, 2.3.1.9
   acetyl-CoA(4-) + butyryl-CoA(4-) ⇌ 3-oxohexanoyl-CoA(4-) + coenzyme A(4-)  (cytosol)
   Genes: LCJNCHEO_03555 or LCJNCHEO_01948

23. acetyl-CoA C-acyltransferase (hexanoyl-CoA) (r), EC 2.3.1.9
   acetyl-CoA(4-) + hexanoyl-CoA(4-) ⇌ 3-oxooctanoyl-CoA(4-) + coenzyme A(4-)  (cytosol)
   Genes: LCJNCHEO_03555 or LCJNCHEO_01948

24. acetyl-CoA C-acyltransferase (octanoyl-CoA) (r), EC 2.3.1.16, 2.3.1.9
   acetyl-CoA(4-) + octanoyl-CoA(4-) ⇌ 3-oxodecanoyl-CoA(4-) + coenzyme A(4-)  (cytosol)
   Genes: LCJNCHEO_03555 or LCJNCHEO_01948

25. acetyl-CoA C-acyltransferase (decanoyl-CoA) (r), EC 2.3.1.9
   acetyl-CoA(4-) + decanoyl-CoA(4-) ⇌ 3-oxolauroyl-CoA(4-) + coenzyme A(4-)  (cytosol)
   Genes: LCJNCHEO_01948 or LCJNCHEO_03555

26. acetyl-CoA C-acyltransferase (dodecanoyl-CoA) (r)
   acetyl-CoA(4-) + lauroyl-CoA(4-) ⇌ 3-oxotetradecanoyl-CoA(4-) + coenzyme A(4-)  (cytosol)
   Genes: LCJNCHEO_03555 or LCJNCHEO_01948

27. acetyl-CoA C-acetyltransferase, EC 2.3.1.9
   2 acetyl-CoA(4-) ⇌ acetoacetyl-CoA(4-) + coenzyme A(4-)  (cytosol)
   Genes: LCJNCHEO_03555 or LCJNCHEO_01948

28. acetyl-CoA acyltransferase (hexadecanoyl-CoA), (r)
   3-oxooctadecanoyl-CoA(4-) + coenzyme A(4-) ⇌ acetyl-CoA(4-) + palmitoyl-CoA(4-)  (cytosol)
   Genes: LCJNCHEO_03555 or LCJNCHEO_01948

29. acetyl-CoA:oxalate CoA-transferase
   acetyl-CoA(4-) + oxalate(2-) ⇌ acetate + oxalyl-CoA(5-)  (cytosol)
   Genes: LCJNCHEO_03527